BiGGr 562_61465: Histidine metabolism
Organism: Escherichia coli (genome 562.61465)
8 reactions and 9 genes.
The model file names no subsystems; reactions are grouped by the subsystem or pathway that their identifiers have in BiGG, VMH, KEGG or MetaCyc, so a group may be only a fragment of its pathway.

1. histidinol dehydrogenase, EC 1.1.1.23
   H2O + L-histidinol(1+) + 2 NAD(1-) → 3 hydron + L-histidine zwitterion + 2 NADH(2-)  (cytosol)
   Genes: HJDMNIBI_02729

2. phosphoribosylpyrophosphate synthetase, EC 2.7.6.1
   ATP(4-) + D-ribofuranose 5-phosphate(2-) ⇌ adenosine 5'-monophosphate(2-) + hydron + 5-O-phosphonato-alpha-D-ribofuranosyl diphosphate(5-)  (cytosol)
   Genes: HJDMNIBI_01859

3. ATP phosphoribosyltransferase, EC 2.4.2.17
   ATP(4-) + 5-O-phosphonato-alpha-D-ribofuranosyl diphosphate(5-) → diphosphate(3-) + 1-(5-phospho-beta-D-ribosyl)-ATP(6-)  (cytosol)
   Genes: HJDMNIBI_02728

4. phosphoribosyl-ATP pyrophosphatase, EC 3.6.1.31
   H2O + 1-(5-phospho-beta-D-ribosyl)-ATP(6-) → hydron + diphosphate(3-) + 1-(5-phosphonato-beta-D-ribosyl)-5'-AMP(4-)  (cytosol)
   Genes: HJDMNIBI_02735

5. 1-(5-phosphoribosyl)-5-[(5-phosphoribosylamino)methylideneamino)imidazole-4-carboxamide isomerase, EC 5.3.1.16
   1-(5-phospho-beta-D-ribosyl)-5-[(5-phospho-beta-D-ribosylamino)methylideneamino]imidazole-4-carboxamide(4-) ⇌ 5-[(5-phospho-1-deoxy-D-ribulos-1-ylimino)methylamino]-1-(5-phospho-beta-D-ribosyl)imidazole-4-carboxamide(4-)  (cytosol)
   Genes: HJDMNIBI_02733

6. Imidazole-glycerol-3-phosphate synthase, EC 2.4.2.-, 4.1.3.-, 4.3.2.
   L-glutamine + 5-[(5-phospho-1-deoxy-D-ribulos-1-ylimino)methylamino]-1-(5-phospho-beta-D-ribosyl)imidazole-4-carboxamide(4-) → 5-amino-1-(5-phospho-D-ribosyl)imidazole-4-carboxamide(2-) + D-erythro-1-(imidazol-4-yl)glycerol 3-phosphate(2-) + L-glutamate(1-) + hydron  (cytosol)
   Genes: HJDMNIBI_02732 and HJDMNIBI_02734

7. imidazoleglycerol-phosphate dehydratase, EC 4.2.1.19
   D-erythro-1-(imidazol-4-yl)glycerol 3-phosphate(2-) → H2O + 3-(imidazol-4-yl)-2-oxopropyl phosphate(2-)  (cytosol)
   Genes: HJDMNIBI_02731

8. histidinol-phosphate transaminase, EC 2.6.1.9
   L-glutamate(1-) + 3-(imidazol-4-yl)-2-oxopropyl phosphate(2-) → 2-oxoglutarate(2-) + L-histidinol phosphate(1-)  (cytosol)
   Genes: HJDMNIBI_02730